1316412.3 (emmamglass/PATHGENN): Streptomycin biosynthesis
Organism: Streptococcus sp. HSISS3
6 reactions and 8 genes.
The model file names no subsystems; reactions are grouped by the subsystem or pathway that their identifiers have in BiGG, VMH, KEGG or MetaCyc, so a group may be only a fragment of its pathway.
Identifiers like lam:LA2_04665 are KEGG genes, often of other species, which seem to stand in for this genome's matching genes.

1. Hexokinase (rxn34232_c), EC 2.7.1.1, 2.7.1.2
   ATP + D-Glucose <=> ADP + H+ + D-glucose-6-phosphate  (cytosol)
   Genes: lam:LA2_04665 or lcr:LCRIS_00900 or ssr:SALIVB_1305

2. Myo-Inositol-1(Or 4)-Monophosphatase (rxn28001_c), EC 3.1.3.25
   Inositol 3-phosphate + H2O => Phosphate + L-Inositol  (cytosol)
   Genes: ssah:HSISS4_00941

3. Dttp:Alpha-D-Glucose-1-Phosphate Thymidylyltransferase (rxn33715_c), EC 2.7.7.24
   Glucose-1-phosphate + TTP <=> PPi + dTDPglucose  (cytosol)
   Genes: ssr:SALIVB_1259

4. Dtdp-Glucose 4,6-Dehydratase (rxn33182_c), EC 4.2.1.46
   dTDPglucose => H2O + dTDP-4-oxo-6-deoxy-D-glucose  (cytosol)
   Genes: ssr:SALIVB_1257

5. dTDP-4-dehydro-6-deoxy-D-glucose 3,5-epimerase (rxn02000_c), EC 5.1.3.13
   dTDP-4-oxo-6-deoxy-D-glucose <=> dTDP-4-oxo-L-rhamnose  (cytosol)
   Genes: strs:SSAL8618_04410

6. Dtdp-4-Dehydrorhamnose Reductase (rxn32259_c), EC 1.1.1.133
   NADPH + H+ + dTDP-4-oxo-L-rhamnose <=> dTDP-rhamnose + NADP  (cytosol)
   Genes: stf:Ssal_00595